Valine, leucine and isoleucine biosynthesis - Rippkaea orientalis PCC 8802
KEGG pathway cyh00290
Organism: Rippkaea orientalis PCC 8802 (Prokaryotes > Bacteria > Cyanobacteriota > Rippkaea)
Derived from the reference map by orthology, which does not show that the pathway is active here.
Class: Metabolism > Amino acid metabolism

## Valine/isoleucine biosynthesis, pyruvate => valine / 2-oxobutanoate => isoleucine (module M00019, complete in this genome)
Step 1: Pyruvate => (S)-2-Acetolactate. (S)-2-Acetolactate + CO2 <=> 2 Pyruvate (R00226, EC 2.2.1.6). Catalysed by acetolactate synthase I/II/III large subunit: Cyan8802_0929, Cyan8802_4208; acetolactate synthase I/III small subunit: Cyan8802_3652.
Step 2: (S)-2-Acetolactate <=> 3-Hydroxy-3-methyl-2-oxobutanoic acid (R05071, EC 1.1.1.86). Catalysed by ketol-acid reductoisomerase: Cyan8802_1020.
Step 3: 3-Hydroxy-3-methyl-2-oxobutanoic acid <=> (R)-2,3-Dihydroxy-3-methylbutanoate. (R)-2,3-Dihydroxy-3-methylbutanoate + NADP+ <=> 3-Hydroxy-3-methyl-2-oxobutanoic acid + NADPH + H+ (R04440, EC 1.1.1.86). Catalysed by ketol-acid reductoisomerase: Cyan8802_1020.
- Alternative to steps 2-3: (S)-2-Acetolactate => (R)-2,3-Dihydroxy-3-methylbutanoate. (R)-2,3-Dihydroxy-3-methylbutanoate + NADP+ <=> (S)-2-Acetolactate + NADPH + H+ (R04439, EC 1.1.1.86). Catalysed by ketol-acid reductoisomerase: Cyan8802_1020.
Step 4: (R)-2,3-Dihydroxy-3-methylbutanoate => 3-Methyl-2-oxobutanoic acid. (R)-2,3-Dihydroxy-3-methylbutanoate <=> 3-Methyl-2-oxobutanoic acid + H2O (R04441, EC 4.2.1.9). Catalysed by dihydroxy-acid dehydratase: Cyan8802_2999.
Step 5: 3-Methyl-2-oxobutanoic acid => L-Valine. L-Valine + 2-Oxoglutarate <=> 3-Methyl-2-oxobutanoic acid + L-Glutamate (R01214, EC 2.6.1.42). Catalysed by branched-chain amino acid aminotransferase: Cyan8802_3298.
Step 6: New starting compound: 2-Oxobutanoate => (S)-2-Aceto-2-hydroxybutanoate. Pyruvate + 2-Oxobutanoate <=> (S)-2-Aceto-2-hydroxybutanoate + CO2 (R08648, EC 2.2.1.6). Catalysed by acetolactate synthase I/II/III large subunit: Cyan8802_0929, Cyan8802_4208; acetolactate synthase I/III small subunit: Cyan8802_3652.
Step 7: (S)-2-Aceto-2-hydroxybutanoate <=> (R)-3-Hydroxy-3-methyl-2-oxopentanoate (R05069, EC 1.1.1.86). Catalysed by ketol-acid reductoisomerase: Cyan8802_1020.
Step 8: (R)-3-Hydroxy-3-methyl-2-oxopentanoate <=> (R)-2,3-Dihydroxy-3-methylpentanoate. (R)-2,3-Dihydroxy-3-methylpentanoate + NADP+ <=> (R)-3-Hydroxy-3-methyl-2-oxopentanoate + NADPH + H+ (R05068, EC 1.1.1.86). Catalysed by ketol-acid reductoisomerase: Cyan8802_1020.
Step 9: (R)-2,3-Dihydroxy-3-methylpentanoate => (S)-3-Methyl-2-oxopentanoic acid. (R)-2,3-Dihydroxy-3-methylpentanoate <=> (S)-3-Methyl-2-oxopentanoic acid + H2O (R05070, EC 4.2.1.9). Catalysed by dihydroxy-acid dehydratase: Cyan8802_2999.
Step 10: (S)-3-Methyl-2-oxopentanoic acid => L-Isoleucine. L-Isoleucine + 2-Oxoglutarate <=> (S)-3-Methyl-2-oxopentanoic acid + L-Glutamate (R02199, EC 2.6.1.42). Catalysed by branched-chain amino acid aminotransferase: Cyan8802_3298.

## Leucine biosynthesis, 2-oxoisovalerate => 2-oxoisocaproate (module M00432, complete in this genome)
Step 1: 3-Methyl-2-oxobutanoic acid + Acetyl-CoA => alpha-Isopropylmalate. alpha-Isopropylmalate + CoA <=> Acetyl-CoA + 3-Methyl-2-oxobutanoic acid + H2O (R01213, EC 2.3.3.13). Catalysed by 2-isopropylmalate synthase: Cyan8802_0860, Cyan8802_0462.
Step 2: alpha-Isopropylmalate <=> (2R,3S)-3-Isopropylmalate. alpha-Isopropylmalate <=> 2-Isopropylmaleate + H2O (R03968, EC 4.2.1.33). Catalysed by 3-isopropylmalate/(R)-2-methylmalate dehydratase large subunit: Cyan8802_0214; 3-isopropylmalate/(R)-2-methylmalate dehydratase small subunit: Cyan8802_3810. Then: (2R,3S)-3-Isopropylmalate <=> 2-Isopropylmaleate + H2O (R04001, EC 4.2.1.33). Catalysed by 3-isopropylmalate/(R)-2-methylmalate dehydratase large subunit: Cyan8802_0214; 3-isopropylmalate/(R)-2-methylmalate dehydratase small subunit: Cyan8802_3810.
Step 3: (2R,3S)-3-Isopropylmalate => 4-Methyl-2-oxopentanoate. (2R,3S)-3-Isopropylmalate + NAD+ <=> (2S)-2-Isopropyl-3-oxosuccinate + NADH + H+ (R04426, EC 1.1.1.85). Catalysed by 3-isopropylmalate dehydrogenase: Cyan8802_0347. Then: 4-Methyl-2-oxopentanoate + CO2 <=> (2S)-2-Isopropyl-3-oxosuccinate (R01652). Non-enzymatic.

## Isoleucine biosynthesis, pyruvate => 2-oxobutanoate (module M00535, partly present)
Step 1: Pyruvate => (R)-2-Methylmalate. Reaction R07399. No gene is listed for this step.
Step 2: (R)-2-Methylmalate => 2-Methylmaleate. (R)-2-Methylmalate <=> 2-Methylmaleate + H2O (R03896, EC 4.2.1.35). Catalysed by 3-isopropylmalate/(R)-2-methylmalate dehydratase large subunit: Cyan8802_0214; 3-isopropylmalate/(R)-2-methylmalate dehydratase small subunit: Cyan8802_3810.
Step 3: 2-Methylmaleate => D-erythro-3-Methylmalate. 2-Methylmaleate + H2O <=> D-erythro-3-Methylmalate (R03898, EC 4.2.1.35). Catalysed by 3-isopropylmalate/(R)-2-methylmalate dehydratase large subunit: Cyan8802_0214; 3-isopropylmalate/(R)-2-methylmalate dehydratase small subunit: Cyan8802_3810.
Step 4: D-erythro-3-Methylmalate => 2-Oxobutanoate. 2-Oxobutanoate + CO2 + NADH + H+ <=> D-erythro-3-Methylmalate + NAD+ (R00994, EC 1.1.1.85). Catalysed by 3-isopropylmalate dehydrogenase: Cyan8802_0347.

## Further reactions
- L-Leucine <=> 4-Methyl-2-oxopentanoate. L-Leucine + 2-Oxoglutarate <=> 4-Methyl-2-oxopentanoate + L-Glutamate (R01090, EC 2.6.1.42). Catalysed by branched-chain amino acid aminotransferase: Cyan8802_3298.

## Modules complete in this genome
- Valine/isoleucine biosynthesis, pyruvate => valine / 2-oxobutanoate => isoleucine (M00019)
- Leucine biosynthesis, 2-oxoisovalerate => 2-oxoisocaproate (M00432)
